model_Tgondii_diamond (BioSystemsUM/merlinv4_paper): Retinol metabolism
Organism: Toxoplasma gondii ME49
8 reactions and 4 genes.

- H2O + 9-cis-Retinal + NAD+ <-> H+ + NADH + 9-cis-Retinoic acid in the inside. 9-cis-Retinal + NAD+ + H2O <=> 9-cis-Retinoic acid + NADH + H+ (EC 1.2.1.36), encoded by TGME49_222160.
- Bathorhodopsin <-> Lumirhodopsin in the inside. Bathorhodopsin <=> Lumirhodopsin, no gene assigned.
- Lumirhodopsin <-> Metarhodopsin in the inside. Lumirhodopsin <=> Metarhodopsin, no gene assigned.
- NAD+ + Retinol <-> H+ + Retinal + NADH in the inside. Retinol + NAD+ <=> Retinal + NADH + H+ (EC 1.1.1.105, 1.1.1.1), encoded by TGME49_311780.
- H2O + Retinal + NAD+ <-> H+ + NADH + Retinoate in the inside. Retinal + NAD+ + H2O <=> Retinoate + NADH + H+ (EC 1.2.1.36), encoded by TGME49_222160.
- Oxygen + H+ + NADPH + Retinoate <-> H2O + all-trans-5,6-Epoxyretinoic acid + NADP+ in the inside. Retinoate + NADPH + H+ + Oxygen <=> all-trans-5,6-Epoxyretinoic acid + NADP+ + H2O (EC 1.14.14.1), encoded by TGME49_288210 or TGME49_315770.
- Oxygen + Retinoate + [Reduced NADPH---hemoprotein reductase] <-> H2O + [Oxidized NADPH---hemoprotein reductase] + all-trans-18-Hydroxyretinoic acid in the inside. Retinoate + [Reduced NADPH---hemoprotein reductase] + Oxygen <=> all-trans-18-Hydroxyretinoic acid + [Oxidized NADPH---hemoprotein reductase] + H2O (EC 1.14.14.1), encoded by TGME49_315770 or TGME49_288210.
- Oxygen + Retinoate + [Reduced NADPH---hemoprotein reductase] <-> H2O + [Oxidized NADPH---hemoprotein reductase] + all-trans-4-Hydroxyretinoic acid in the inside. Retinoate + [Reduced NADPH---hemoprotein reductase] + Oxygen <=> all-trans-4-Hydroxyretinoic acid + [Oxidized NADPH---hemoprotein reductase] + H2O (EC 1.14.14.1), encoded by TGME49_315770 or TGME49_288210.